KBase model GCF_001562115.1: Fatty acid elongation
Organism: Alteromonas stellipolaris
18 reactions and 12 genes.
The model file names no subsystems; reactions are grouped by the subsystem or pathway that their identifiers have in BiGG, VMH, KEGG or MetaCyc, so a group may be only a fragment of its pathway.

- NAD + (S)-3-Hydroxyhexadecanoyl-CoA <=> NADH + H+ + 3-Oxopalmitoyl-CoA in the cytosol. (S)-3-Hydroxyhexadecanoyl-CoA:NAD+ oxidoreductase (EC 1.1.1.211, 1.1.1.35), encoded by AVL57_RS06325 and AVL57_RS10225 and AVL57_RS02705 and AVL57_RS11030 and AVL57_RS08830.
- Acetyl-CoA + Myristoyl-CoA <=> CoA + 3-Oxopalmitoyl-CoA in the cytosol. myristoyl-CoA:acetylCoA C-myristoyltransferase (EC 2.3.1.155, 2.3.1.16), encoded by AVL57_RS07055 or (AVL57_RS11025 and AVL57_RS02700 and AVL57_RS08835).
- Acetyl-CoA + Hexanoyl-CoA <=> CoA + 3-Oxooctanoyl-CoA in the cytosol. Hexanoyl-CoA:acetyl-CoA C-acyltransferase (EC 2.3.1.16), encoded by AVL57_RS07055 or (AVL57_RS11025 and AVL57_RS02700 and AVL57_RS08835).
- NAD + (S)-Hydroxyoctanoyl-CoA <=> NADH + H+ + 3-Oxooctanoyl-CoA in the cytosol. (S)-Hydroxyoctanoyl-CoA:NAD+ oxidoreductase (EC 1.1.1.211, 1.1.1.35), encoded by AVL57_RS06325 and AVL57_RS10225 and AVL57_RS02705 and AVL57_RS11030 and AVL57_RS08830.
- (S)-Hydroxydecanoyl-CoA <=> H2O + (2E)-Decenoyl-CoA in the cytosol. (S)-Hydroxydecanoyl-CoA hydro-lyase (EC 4.2.1.17, 4.2.1.74), encoded by AVL57_RS11845 and AVL57_RS05920 and AVL57_RS02705 and AVL57_RS12450 and AVL57_RS11030 and AVL57_RS08830.
- (S)-3-Hydroxydodecanoyl-CoA <=> H2O + (2E)-Dodecenoyl-CoA in the cytosol. (S)-3-Hydroxydodecanoyl-CoA hydro-lyase (EC 4.2.1.17, 4.2.1.74), encoded by AVL57_RS11845 and AVL57_RS05920 and AVL57_RS02705 and AVL57_RS12450 and AVL57_RS11030 and AVL57_RS08830.
- NAD + (S)-3-Hydroxytetradecanoyl-CoA <=> NADH + H+ + 3-Oxotetradecanoyl-CoA in the cytosol. (S)-3-Hydroxytetradecanoyl-CoA:NAD+ oxidoreductase (EC 1.1.1.211, 1.1.1.35), encoded by AVL57_RS06325 and AVL57_RS10225 and AVL57_RS02705 and AVL57_RS11030 and AVL57_RS08830.
- Acetyl-CoA + Lauroyl-CoA <=> CoA + 3-Oxotetradecanoyl-CoA in the cytosol. Lauroyl-CoA:acetyl-CoA C-acyltransferase (EC 2.3.1.16), encoded by AVL57_RS07055 or (AVL57_RS11025 and AVL57_RS02700 and AVL57_RS08835).
- (S)-3-Hydroxyhexadecanoyl-CoA <=> H2O + (2E)-Hexadecenoyl-CoA in the cytosol. (S)-3-Hydroxyhexadecanoyl-CoA hydro-lyase (EC 4.2.1.17, 4.2.1.74), encoded by AVL57_RS11845 and AVL57_RS05920 and AVL57_RS02705 and AVL57_RS12450 and AVL57_RS11030 and AVL57_RS08830.
- NAD + (S)-Hydroxydecanoyl-CoA <=> NADH + H+ + 3-Oxodecanoyl-CoA in the cytosol. (S)-Hydroxydecanoyl-CoA:NAD+ oxidoreductase (EC 1.1.1.211, 1.1.1.35), encoded by AVL57_RS06325 and AVL57_RS10225 and AVL57_RS02705 and AVL57_RS11030 and AVL57_RS08830.
- Acetyl-CoA + Octanoyl-CoA <=> CoA + 3-Oxodecanoyl-CoA in the cytosol. Octanoyl-CoA:acetyl-CoA C-acyltransferase (EC 2.3.1.16), encoded by AVL57_RS07055 or (AVL57_RS11025 and AVL57_RS02700 and AVL57_RS08835).
- (S)-Hydroxyoctanoyl-CoA <=> H2O + (2E)-Octenoyl-CoA in the cytosol. (S)-Hydroxyoctanoyl-CoA hydro-lyase (EC 4.2.1.17, 4.2.1.74), encoded by AVL57_RS11845 and AVL57_RS05920 and AVL57_RS02705 and AVL57_RS12450 and AVL57_RS11030 and AVL57_RS08830.
- Acetyl-CoA + Decanoyl-CoA <=> CoA + 3-Oxododecanoyl-CoA in the cytosol. Decanoyl-CoA:acetyl-CoA C-acyltransferase (EC 2.3.1.16), encoded by AVL57_RS07055 or (AVL57_RS11025 and AVL57_RS02700 and AVL57_RS08835).
- NAD + (S)-3-Hydroxydodecanoyl-CoA <=> NADH + H+ + 3-Oxododecanoyl-CoA in the cytosol. (S)-3-Hydroxydodecanoyl-CoA:NAD+ oxidoreductase (EC 1.1.1.211, 1.1.1.35), encoded by AVL57_RS06325 and AVL57_RS10225 and AVL57_RS02705 and AVL57_RS11030 and AVL57_RS08830.
- NAD + (S)-Hydroxyhexanoyl-CoA <=> NADH + H+ + 3-Oxohexanoyl-CoA in the cytosol. (S)-Hydroxyhexanoyl-CoA:NAD+ oxidoreductase (EC 1.1.1.211, 1.1.1.35), encoded by AVL57_RS06325 and AVL57_RS10225 and AVL57_RS02705 and AVL57_RS11030 and AVL57_RS08830.
- Acetyl-CoA + Butyryl-CoA <=> CoA + 3-Oxohexanoyl-CoA in the cytosol. butanoyl-CoA:acetyl-CoA C-butanoyltransferase (EC 2.3.1.16, 2.3.1.9), encoded by AVL57_RS07055 or (AVL57_RS11025 and AVL57_RS02700 and AVL57_RS08835) or (AVL57_RS11025 and AVL57_RS02700 and AVL57_RS08835).
- (S)-3-Hydroxytetradecanoyl-CoA <=> H2O + (2E)-Tetradecenoyl-CoA in the cytosol. (S)-3-Hydroxytetradecanoyl-CoA hydro-lyase (EC 4.2.1.17, 4.2.1.74), encoded by AVL57_RS11845 and AVL57_RS05920 and AVL57_RS02705 and AVL57_RS12450 and AVL57_RS11030 and AVL57_RS08830.
- (S)-Hydroxyhexanoyl-CoA => H2O + (2E)-Hexenoyl-CoA in the cytosol. (S)-Hydroxyhexanoyl-CoA hydro-lyase (EC 4.2.1.-, 4.2.1.17, 4.2.1.74), no gene assigned.